EMBL GEMs Streptococcus massiliensis DSM 18628: Membrane Lipid Metabolism
Organism: Streptococcus massiliensis DSM 18628
7 reactions and 8 genes.
The model file names no subsystems; reactions are grouped by the subsystem or pathway that their identifiers have in BiGG, VMH, KEGG or MetaCyc, so a group may be only a fragment of its pathway.

1. Acetyl-CoA C-acetyltransferase (ACACT1r), EC 2.3.1.9
   2 Acetyl-CoA <=> Acetoacetyl-CoA + Coenzyme A  (cytosol)

2. Acetyl-CoA carboxylase (ACCOAC), EC 6.4.1.2
   Acetyl-CoA + ATP + Bicarbonate => ADP + H+ + Malonyl-CoA + Phosphate  (cytosol)
   Genes: WP_018371138.1 and WP_018371140.1 and WP_018371141.1 and WP_018371142.1

3. Malonyl-CoA-ACP transacylase (MCOATA), EC 2.3.1.86
   Acyl carrier protein + Malonyl-CoA <=> Coenzyme A + Malonyl-[acyl-carrier protein]  (cytosol)
   Genes: WP_018371133.1 and WP_018371135.1

4. Beta-ketoacyl-ACP synthase (KAS14), EC 2.3.1.86
   Acetyl-ACP + H+ + Malonyl-[acyl-carrier protein] => Acyl carrier protein + Acetoacetyl-ACP + CO2  (cytosol)
   Genes: WP_018371132.1 or WP_018371137.1

5. Acetyl-CoA ACP transacylase (ACOATA), EC 2.3.1.86
   Acyl carrier protein + Acetyl-CoA <=> Acetyl-ACP + Coenzyme A  (cytosol)
   Genes: WP_018371132.1 or (WP_018371132.1 and WP_018371133.1)

6. Beta-ketoacyl-ACP synthase (2) (KAS15), EC 2.3.1.180
   Acetyl-CoA + H+ + Malonyl-[acyl-carrier protein] => Acetoacetyl-ACP + CO2 + Coenzyme A  (cytosol)
   Genes: WP_018371132.1

7. Malonyl-ACP decarboxylase (MACPD), EC 4.1.1.87
   H+ + Malonyl-[acyl-carrier protein] => Acetyl-ACP + CO2  (cytosol)
   Genes: WP_018371132.1